B_wexlerae (DriesClose/Validation-PaRMMoSaHN): starch biosynthesis
Organism: an organism or community that the file does not name
14 reactions and 10 genes.

- ATP + Glucose-1-phosphate <-> PPi + ADPglucose in the cytosol. ATP:alpha-D-glucose-1-phosphate adenylyltransferase (EC 2.7.7.27), encoded by KMAKEL_06415 or KMAKEL_06420 or KMAKEL_08740.
- ADPglucose + glycogen(n-1) -> ADP + Glycogen in the cytosol. glycogen synthase (ADPGlc) (EC 2.4.1.21), encoded by KMAKEL_14000 or KMAKEL_15630.
- Amylose <-> Glycogen in the cytosol. 1,4-alpha-glucan branching enzyme (EC 2.4.1.18), encoded by KMAKEL_07295 or KMAKEL_18125.
- Glucose-1-phosphate <-> D-glucose-6-phosphate in the cytosol. alpha-D-Glucose 1-phosphate 1,6-phosphomutase (EC 5.4.2.2, 2.7.5.1), encoded by KMAKEL_07510.
- D-glucose-6-phosphate <-> D-fructose-6-phosphate in the cytosol. D-glucose-6-phosphate aldose-ketose-isomerase (EC 5.3.1.9), encoded by KMAKEL_10555.
- beta-D-Glucose 6-phosphate <-> D-fructose-6-phosphate in the cytosol. beta-D-Glucose 6-phosphate ketol-isomerase (EC 5.3.1.9), encoded by KMAKEL_10555.
- D-glucose-6-phosphate <-> beta-D-Glucose 6-phosphate in the cytosol. alpha-D-Glucose 6-phosphate ketol-isomerase (EC 5.3.1.9), encoded by KMAKEL_10555.
- Glucose-1-phosphate <-> beta-D-Glucose 6-phosphate in the cytosol. alpha-D-glucose 1,6-phosphomutase (EC 5.4.2.2, 2.7.5.1), encoded by KMAKEL_07510.
- Ribose 1-phosphate <-> ribose-5-phosphate in the cytosol. D-Ribose 1,5-phosphomutase (EC 5.4.2.7, 2.7.5.6), encoded by KMAKEL_07510 or KMAKEL_08225.
- alpha-D-Hexose 1-phosphate <-> alpha-D-Hexose 6-phosphate in the cytosol. alpha-D-Hexose 1-phosphate 1,6-phosphomutase (EC 5.4.2.2, 2.7.5.1), encoded by KMAKEL_07510.
- branching glycogen -> Glycogen in the cytosol. 1,4-alpha-glucan branching enzyme (glycogen -> bglycogen) (EC 2.4.1.18), encoded by KMAKEL_07295 or KMAKEL_18125.
- Ribose 1-phosphate <-> alpha-D-Ribose 5-phosphate in the cytosol. D-Ribose 1,5-phosphomutase (EC 5.4.2.7, 2.7.5.6), encoded by KMAKEL_07510 or KMAKEL_08225.
- 6-O-phosphonato-alpha-D-glucopyranose <-> 6-O-phosphonato-beta-D-fructofuranose in the cytosol. alpha-D-Glucose 6-phosphate ketol-isomerase (EC 5.3.1.9), encoded by KMAKEL_10555.
- H2O + 4 ATP + 4 Glucose-1-phosphate -> 4 PPi + 4 ADP + glycogen(n-1) in the cytosol. rxn90051_c0 (EC 2.4.1.21), encoded by KMAKEL_14000 or KMAKEL_15630.

Genes: KMAKEL_10555, KMAKEL_06415, KMAKEL_06420, KMAKEL_08740, KMAKEL_07510, KMAKEL_08225, KMAKEL_07295, KMAKEL_18125, KMAKEL_14000, KMAKEL_15630